Transport, periplasmatic in Escherichia coli H252 (part 5 of 5)
Subsystem of AGORA2 Escherichia coli H252, a genome-scale metabolic model of Escherichia coli H252, version 2.01. It holds 1134 reactions.

918. SKF 96990 Glucuronide diffusion extracellular to periplasm
   SKF 96990 Glucuronide [extracellular space] ⇌ SKF 96990 Glucuronide [periplasm]

919. Glucuronate transport in via proton symport SKF 96990 Glucuronide, periplasmatic
   H+ [periplasm] + SKF 96990 Glucuronide [periplasm] → H+ [cytosol] + SKF 96990 Glucuronide [cytosol]

920. beta-glucuronidase reaction product export SKF 96990, periplasmatic
   SKF 96990 [cytosol] → SKF 96990 [periplasm]

921. SKF 96990 diffusion extracellular to periplasm
   SKF 96990 [extracellular space] ⇌ SKF 96990 [periplasm]

922. SKF 89124 Glucuronide diffusion extracellular to periplasm
   SKF 89124 Glucuronide [extracellular space] ⇌ SKF 89124 Glucuronide [periplasm]

923. Glucuronate transport in via proton symport SKF 89124 Glucuronide, periplasmatic
   H+ [periplasm] + SKF 89124 Glucuronide [periplasm] → H+ [cytosol] + SKF 89124 Glucuronide [cytosol]

924. beta-glucuronidase reaction product export Hydroxy Ropinirole, periplasmatic
   Hydroxy Ropinirole [cytosol] → Hydroxy Ropinirole [periplasm]

925. Hydroxy Ropinirole diffusion extracellular to periplasm
   Hydroxy Ropinirole [extracellular space] ⇌ Hydroxy Ropinirole [periplasm]

926. rosuvastatin-glucuronide diffusion extracellular to periplasm
   rosuvastatin-glucuronide [extracellular space] ⇌ rosuvastatin-glucuronide [periplasm]

927. Glucuronate transport in via proton symport rosuvastatin-glucuronide, periplasmatic
   H+ [periplasm] + rosuvastatin-glucuronide [periplasm] → H+ [cytosol] + rosuvastatin-glucuronide [cytosol]

928. beta-glucuronidase reaction product export rosuvastatin, periplasmatic
   rosuvastatin [cytosol] → rosuvastatin [periplasm]

929. rosuvastatin diffusion extracellular to periplasm
   rosuvastatin [extracellular space] ⇌ rosuvastatin [periplasm]

930. R-6-Hydroxywarfarin Glucuronate diffusion extracellular to periplasm
   R-6-Hydroxywarfarin Glucuronate [extracellular space] ⇌ R-6-Hydroxywarfarin Glucuronate [periplasm]

931. Glucuronate transport in via proton symport R-6-Hydroxywarfarin Glucuronate, periplasmatic
   R-6-Hydroxywarfarin Glucuronate [periplasm] + H+ [periplasm] → R-6-Hydroxywarfarin Glucuronate [cytosol] + H+ [cytosol]

932. beta-glucuronidase reaction product export R-6-Hydroxywarfarin, periplasmatic
   R-6-Hydroxywarfarin [cytosol] → R-6-Hydroxywarfarin [periplasm]

933. R-6-Hydroxywarfarin diffusion extracellular to periplasm
   R-6-Hydroxywarfarin [extracellular space] ⇌ R-6-Hydroxywarfarin [periplasm]

934. R-7-Hydroxy Warfarin Glucuronate diffusion extracellular to periplasm
   R-7-Hydroxy Warfarin Glucuronate [extracellular space] ⇌ R-7-Hydroxy Warfarin Glucuronate [periplasm]

935. Glucuronate transport in via proton symport R-7-Hydroxy Warfarin Glucuronate, periplasmatic
   R-7-Hydroxy Warfarin Glucuronate [periplasm] + H+ [periplasm] → R-7-Hydroxy Warfarin Glucuronate [cytosol] + H+ [cytosol]

936. beta-glucuronidase reaction product export R-7-Hydroxywarfarin, periplasmatic
   R-7-Hydroxywarfarin [cytosol] → R-7-Hydroxywarfarin [periplasm]

937. R-7-Hydroxywarfarin diffusion extracellular to periplasm
   R-7-Hydroxywarfarin [extracellular space] ⇌ R-7-Hydroxywarfarin [periplasm]

938. R-8-Hydroxywarfarin Glucuronate diffusion extracellular to periplasm
   R-8-Hydroxywarfarin Glucuronate [extracellular space] ⇌ R-8-Hydroxywarfarin Glucuronate [periplasm]

939. Glucuronate transport in via proton symport R-8-Hydroxywarfarin Glucuronate, periplasmatic
   R-8-Hydroxywarfarin Glucuronate [periplasm] + H+ [periplasm] → R-8-Hydroxywarfarin Glucuronate [cytosol] + H+ [cytosol]

940. beta-glucuronidase reaction product export R-8-Hydroxywarfarin, periplasmatic
   R-8-Hydroxywarfarin [cytosol] → R-8-Hydroxywarfarin [periplasm]

941. R-8-Hydroxywarfarin diffusion extracellular to periplasm
   R-8-Hydroxywarfarin [extracellular space] ⇌ R-8-Hydroxywarfarin [periplasm]

942. Salicin diffusion extracellular to periplasm
   Salicin [extracellular space] ⇌ Salicin [periplasm]

943. salicin transport via PEP:Pyr PTS, periplasmatic
   Phosphoenolpyruvate [cytosol] + Salicin [periplasm] → Pyruvate [cytosol] + Salicin 6-phosphate [cytosol]

944. D-glucitol diffusion extracellular to periplasm
   D-glucitol [extracellular space] ⇌ D-glucitol [periplasm]

945. D sorbitol transport via PEPPyr PTS, periplasmatic
   Phosphoenolpyruvate [cytosol] + D-glucitol [periplasm] → Pyruvate [cytosol] + D-Sorbitol 6-phosphate [cytosol]

946. beta-glucuronidase reaction product export Sb-611855 (Intermediate Of M3), periplasmatic
   Sb-611855 (Intermediate Of M3) [cytosol] → Sb-611855 (Intermediate Of M3) [periplasm]

947. Sb-611855 (Intermediate Of M3) diffusion extracellular to periplasm
   Sb-611855 (Intermediate Of M3) [extracellular space] ⇌ Sb-611855 (Intermediate Of M3) [periplasm]

948. beta-glucuronidase reaction product export Sb_Y (Intermediate Of M4), periplasmatic
   Sb_Y (Intermediate Of M4) [cytosol] → Sb_Y (Intermediate Of M4) [periplasm]

949. Sb_Y (Intermediate Of M4) diffusion extracellular to periplasm
   Sb_Y (Intermediate Of M4) [extracellular space] ⇌ Sb_Y (Intermediate Of M4) [periplasm]

950. SCH 488128 diffusion extracellular to periplasm
   SCH 488128 [extracellular space] ⇌ SCH 488128 [periplasm]

951. Glucuronate transport in via proton symport SCH 488128, periplasmatic
   H+ [periplasm] + SCH 488128 [periplasm] → H+ [cytosol] + SCH 488128 [cytosol]

952. SCH 57871 Glucuronide diffusion extracellular to periplasm
   SCH 57871 Glucuronide [extracellular space] ⇌ SCH 57871 Glucuronide [periplasm]

953. Glucuronate transport in via proton symport SCH 57871 Glucuronide, periplasmatic
   H+ [periplasm] + SCH 57871 Glucuronide [periplasm] → H+ [cytosol] + SCH 57871 Glucuronide [cytosol]

954. beta-glucuronidase reaction product export SCH 57871, periplasmatic
   SCH 57871 [cytosol] → SCH 57871 [periplasm]

955. SCH 57871 diffusion extracellular to periplasm
   SCH 57871 [extracellular space] ⇌ SCH 57871 [periplasm]

956. selenite diffusion extracellular to periplasm
   selenite [extracellular space] ⇌ selenite [periplasm]

957. selenate diffusion extracellular to periplasm
   selenate [extracellular space] ⇌ selenate [periplasm]

958. D-serine diffusion extracellular to periplasm
   D-serine [extracellular space] ⇌ D-serine [periplasm]

959. d_Serine transport via proton symport, periplasmatic
   H+ [periplasm] + D-serine [periplasm] ⇌ H+ [cytosol] + D-serine [cytosol]

960. L-serine diffusion extracellular to periplasm
   L-serine [extracellular space] ⇌ L-serine [periplasm]

961. Major Facilitator (Mfs) Tcdb:2.A.18.8.1, periplasmatic
   H+ [periplasm] + L-serine [periplasm] → H+ [cytosol] + L-serine [cytosol]

962. Major Facilitator (Mfs) Tcdb:2.A.1.44.1, periplasmatic
   L-serine [periplasm] ⇌ L-serine [cytosol]

963. Nw 1689 Acyl Glucuronide diffusion extracellular to periplasm
   Nw 1689 Acyl Glucuronide [extracellular space] ⇌ Nw 1689 Acyl Glucuronide [periplasm]

964. Glucuronate transport in via proton symport Nw 1689 Acyl Glucuronide, periplasmatic
   H+ [periplasm] + Nw 1689 Acyl Glucuronide [periplasm] → H+ [cytosol] + Nw 1689 Acyl Glucuronide [cytosol]

965. beta-glucuronidase reaction product export Nw 1689 (N-Dealkylated Safinamide), periplasmatic
   Nw 1689 (N-Dealkylated Safinamide) [cytosol] → Nw 1689 (N-Dealkylated Safinamide) [periplasm]

966. Nw 1689 (N-Dealkylated Safinamide) diffusion extracellular to periplasm
   Nw 1689 (N-Dealkylated Safinamide) [extracellular space] ⇌ Nw 1689 (N-Dealkylated Safinamide) [periplasm]

967. Sulfathiazole Glucuronide diffusion extracellular to periplasm
   Sulfathiazole Glucuronide [extracellular space] ⇌ Sulfathiazole Glucuronide [periplasm]

968. Glucuronate transport in via proton symport Sulfathiazole Glucuronide, periplasmatic
   H+ [periplasm] + Sulfathiazole Glucuronide [periplasm] → H+ [cytosol] + Sulfathiazole Glucuronide [cytosol]

969. beta-glucuronidase reaction product export Sulfathiazole, periplasmatic
   Sulfathiazole [cytosol] → Sulfathiazole [periplasm]

970. Sulfathiazole diffusion extracellular to periplasm
   Sulfathiazole [extracellular space] ⇌ Sulfathiazole [periplasm]

971. Siroheme diffusion extracellular to periplasm
   Siroheme [extracellular space] ⇌ Siroheme [periplasm]

972. Siroheme transport via ABC system, periplasmatic
   ATP [cytosol] + H2O [cytosol] + Siroheme [periplasm] → ADP [cytosol] + H+ [cytosol] + phosphate [cytosol] + Siroheme [cytosol]

973. simvastatin-acyl-glucuronide diffusion extracellular to periplasm
   simvastatin-acyl-glucuronide [extracellular space] ⇌ simvastatin-acyl-glucuronide [periplasm]

974. Glucuronate transport in via proton symport simvastatin-acyl-glucuronide, periplasmatic
   H+ [periplasm] + simvastatin-acyl-glucuronide [periplasm] → H+ [cytosol] + simvastatin-acyl-glucuronide [cytosol]

975. 2-Sulfamoylacetylphenol Glucuronide diffusion extracellular to periplasm
   2-Sulfamoylacetylphenol Glucuronide [extracellular space] ⇌ 2-Sulfamoylacetylphenol Glucuronide [periplasm]

976. Glucuronate transport in via proton symport 2-Sulfamoylacetylphenol Glucuronide, periplasmatic
   H+ [periplasm] + 2-Sulfamoylacetylphenol Glucuronide [periplasm] → H+ [cytosol] + 2-Sulfamoylacetylphenol Glucuronide [cytosol]

977. beta-glucuronidase reaction product export 2-Sulfamoylacetylphenol, periplasmatic
   2-Sulfamoylacetylphenol [cytosol] → 2-Sulfamoylacetylphenol [periplasm]

978. 2-Sulfamoylacetylphenol diffusion extracellular to periplasm
   2-Sulfamoylacetylphenol [extracellular space] ⇌ 2-Sulfamoylacetylphenol [periplasm]

979. beta-glucuronidase reaction product export simvastatin dihydroxy acid form, periplasmatic
   simvastatin dihydroxy acid form [cytosol] → simvastatin dihydroxy acid form [periplasm]

980. simvastatin dihydroxy acid form diffusion extracellular to periplasm
   simvastatin dihydroxy acid form [extracellular space] ⇌ simvastatin dihydroxy acid form [periplasm]

981. SN38 glucuronide diffusion extracellular to periplasm
   SN38 glucuronide [extracellular space] ⇌ SN38 glucuronide [periplasm]

982. Glucuronate transport in via proton symport SN38 glucuronide, periplasmatic
   H+ [periplasm] + SN38 glucuronide [periplasm] → H+ [cytosol] + SN38 glucuronide [cytosol]

983. beta-glucuronidase reaction product export SN-38 (active metabolite of irinotecan), periplasmatic
   SN-38 [cytosol] → SN-38 [periplasm]

984. SN-38 diffusion extracellular to periplasm
   SN-38 [extracellular space] ⇌ SN-38 [periplasm]

985. sulfate diffusion extracellular to periplasm
   sulfate [extracellular space] ⇌ sulfate [periplasm]

986. sulfate transport in via proton symport, periplasmatic
   H+ [periplasm] + sulfate [periplasm] ⇌ H+ [cytosol] + sulfate [cytosol]

987. sulfate transport via ABC system, periplasmatic, EC 3.6.3.25
   ATP [cytosol] + H2O [cytosol] + sulfate [periplasm] → ADP [cytosol] + H+ [cytosol] + phosphate [cytosol] + sulfate [cytosol]

988. Spermidine diffusion extracellular to periplasm
   Spermidine [extracellular space] ⇌ Spermidine [periplasm]

989. spermidine transport via ABC system, periplasmatic, EC 3.6.3.31
   ATP [cytosol] + H2O [cytosol] + Spermidine [periplasm] → ADP [cytosol] + H+ [cytosol] + phosphate [cytosol] + Spermidine [cytosol]

990. Sulfinpyrazone Glucuronide diffusion extracellular to periplasm
   Sulfinpyrazone Glucuronide [extracellular space] ⇌ Sulfinpyrazone Glucuronide [periplasm]

991. Glucuronate transport in via proton symport Sulfinpyrazone Glucuronide, periplasmatic
   H+ [periplasm] + Sulfinpyrazone Glucuronide [periplasm] → H+ [cytosol] + Sulfinpyrazone Glucuronide [cytosol]

992. Sulfinpyrazone Sulfone Glucuronide diffusion extracellular to periplasm
   Sulfinpyrazone Sulfone Glucuronide [extracellular space] ⇌ Sulfinpyrazone Sulfone Glucuronide [periplasm]

993. Glucuronate transport in via proton symport Sulfinpyrazone Sulfone Glucuronide, periplasmatic
   H+ [periplasm] + Sulfinpyrazone Sulfone Glucuronide [periplasm] → H+ [cytosol] + Sulfinpyrazone Sulfone Glucuronide [cytosol]

994. beta-glucuronidase reaction product export Sulfinpyrazone Sulfone, periplasmatic
   Sulfinpyrazone Sulfone [cytosol] → Sulfinpyrazone Sulfone [periplasm]

995. Sulfinpyrazone Sulfone diffusion extracellular to periplasm
   Sulfinpyrazone Sulfone [extracellular space] ⇌ Sulfinpyrazone Sulfone [periplasm]

996. beta-glucuronidase reaction product export Sulfinpyrazone, periplasmatic
   Sulfinpyrazone [cytosol] → Sulfinpyrazone [periplasm]

997. Sulfinpyrazone diffusion extracellular to periplasm
   Sulfinpyrazone [extracellular space] ⇌ Sulfinpyrazone [periplasm]

998. Sitagliptin M3 (Ether Glucuronide Conjugate Of A Hydroxylated Derivative) diffusion extracellular to periplasm
   Sitagliptin M3 (Ether Glucuronide Conjugate Of A Hydroxylated Derivative) [extracellular space] ⇌ Sitagliptin M3 (Ether Glucuronide Conjugate Of A Hydroxylated Derivative) [periplasm]

999. Glucuronate transport in via proton symport Sitagliptin M3 (Ether Glucuronide Conjugate Of A Hydroxylated Derivative), periplasm... <Preview truncated at 128 characters>
   H+ [periplasm] + Sitagliptin M3 (Ether Glucuronide Conjugate Of A Hydroxylated Derivative) [periplasm] → H+ [cytosol] + Sitagliptin M3 (Ether Glucuronide Conjugate Of A Hydroxylated Derivative) [cytosol]

1000. Sitagliptin M4 (N-Carbomyl Glucuronide Conjugate) diffusion extracellular to periplasm
   Sitagliptin M4 (N-Carbomyl Glucuronide Conjugate) [extracellular space] ⇌ Sitagliptin M4 (N-Carbomyl Glucuronide Conjugate) [periplasm]

1001. Glucuronate transport in via proton symport Sitagliptin M4 (N-Carbomyl Glucuronide Conjugate), periplasmatic
   H+ [periplasm] + Sitagliptin M4 (N-Carbomyl Glucuronide Conjugate) [periplasm] → H+ [cytosol] + Sitagliptin M4 (N-Carbomyl Glucuronide Conjugate) [cytosol]

1002. beta-glucuronidase reaction product export Sitagliptin, periplasmatic
   Sitagliptin [cytosol] → Sitagliptin [periplasm]

1003. Sitagliptin diffusion extracellular to periplasm
   Sitagliptin [extracellular space] ⇌ Sitagliptin [periplasm]

1004. Stachyose diffusion extracellular to periplasm
   Stachyose [extracellular space] ⇌ Stachyose [periplasm]

1005. stachyose transport via ABC system (import), periplasmatic
   ATP [cytosol] + H2O [cytosol] + Stachyose [periplasm] → ADP [cytosol] + H+ [cytosol] + phosphate [cytosol] + Stachyose [cytosol]

1006. Sucrose diffusion extracellular to periplasm
   Sucrose [extracellular space] ⇌ Sucrose [periplasm]

1007. sucrose transport via PEP:Pyr PTS, periplasmatic
   Phosphoenolpyruvate [cytosol] + Sucrose [periplasm] → Pyruvate [cytosol] + Sucrose 6-phosphate [cytosol]

1008. sulfoacetate diffusion extracellular to periplasm
   sulfoacetate [extracellular space] ⇌ sulfoacetate [periplasm]

1009. sulfoacetate transport via ABC system, periplasmatic
   ATP [cytosol] + H2O [cytosol] + sulfoacetate [periplasm] → ADP [cytosol] + H+ [cytosol] + phosphate [cytosol] + sulfoacetate [cytosol]

1010. S-4-Hydroxywarfarin Glucuronate diffusion extracellular to periplasm
   S-4-Hydroxywarfarin Glucuronate [extracellular space] ⇌ S-4-Hydroxywarfarin Glucuronate [periplasm]

1011. Glucuronate transport in via proton symport S-4-Hydroxywarfarin Glucuronate, periplasmatic
   S-4-Hydroxywarfarin Glucuronate [periplasm] + H+ [periplasm] → S-4-Hydroxywarfarin Glucuronate [cytosol] + H+ [cytosol]

1012. beta-glucuronidase reaction product export S-4-Hydroxywarfarin, periplasmatic
   S-4-Hydroxywarfarin [cytosol] → S-4-Hydroxywarfarin [periplasm]

1013. S-4-Hydroxywarfarin diffusion extracellular to periplasm
   S-4-Hydroxywarfarin [extracellular space] ⇌ S-4-Hydroxywarfarin [periplasm]

1014. S-6-Hydroxywarfarin Glucuronate diffusion extracellular to periplasm
   S-6-Hydroxywarfarin Glucuronate [extracellular space] ⇌ S-6-Hydroxywarfarin Glucuronate [periplasm]

1015. Glucuronate transport in via proton symport S-6-Hydroxywarfarin Glucuronate, periplasmatic
   S-6-Hydroxywarfarin Glucuronate [periplasm] + H+ [periplasm] → S-6-Hydroxywarfarin Glucuronate [cytosol] + H+ [cytosol]

1016. beta-glucuronidase reaction product export S-6-Hydroxywarfarin, periplasmatic
   S-6-Hydroxywarfarin [cytosol] → S-6-Hydroxywarfarin [periplasm]

1017. S-6-Hydroxywarfarin diffusion extracellular to periplasm
   S-6-Hydroxywarfarin [extracellular space] ⇌ S-6-Hydroxywarfarin [periplasm]

1018. D-Tagaturonate diffusion extracellular to periplasm
   D-Tagaturonate [extracellular space] ⇌ D-Tagaturonate [periplasm]

1019. D-Tagaturonate transport via ABC system, periplasmatic
   ATP [cytosol] + H2O [cytosol] + D-Tagaturonate [periplasm] → ADP [cytosol] + H+ [cytosol] + phosphate [cytosol] + D-Tagaturonate [cytosol]

1020. N-(2-Methyl-3-Chlorophenyl)-Anthranilic Acid diffusion extracellular to periplasm
   N-(2-Methyl-3-Chlorophenyl)-Anthranilic Acid [extracellular space] ⇌ N-(2-Methyl-3-Chlorophenyl)-Anthranilic Acid [periplasm]

1021. Glucuronate transport in via proton symport N-(2-Methyl-3-Chlorophenyl)-Anthranilic Acid, periplasmatic
   H+ [periplasm] + N-(2-Methyl-3-Chlorophenyl)-Anthranilic Acid [periplasm] → H+ [cytosol] + N-(2-Methyl-3-Chlorophenyl)-Anthranilic Acid [cytosol]

1022. Taurine diffusion extracellular to periplasm
   Taurine [extracellular space] ⇌ Taurine [periplasm]

1023. taurine transport via ABC system, periplasmatic, EC 3.6.3.36
   ATP [cytosol] + H2O [cytosol] + Taurine [periplasm] → ADP [cytosol] + H+ [cytosol] + phosphate [cytosol] + Taurine [cytosol]

1024. Taurocholate diffusion extracellular to periplasm
   taurocholate [extracellular space] ⇌ taurocholate [periplasm]

1025. taurochenodeoxycholate diffusion extracellular to periplasm
   taurochenodeoxycholate [extracellular space] ⇌ taurochenodeoxycholate [periplasm]

1026. Taurodeoxycholic acid diffusion extracellular to periplasm
   Taurodeoxycholic acid [extracellular space] ⇌ Taurodeoxycholic acid [periplasm]

1027. Troglitazone Glucuronide diffusion extracellular to periplasm
   Troglitazone Glucuronide [extracellular space] ⇌ Troglitazone Glucuronide [periplasm]

1028. Glucuronate transport in via proton symport Troglitazone Glucuronide, periplasmatic
   H+ [periplasm] + Troglitazone Glucuronide [periplasm] → H+ [cytosol] + Troglitazone Glucuronide [cytosol]

1029. beta-glucuronidase reaction product export Troglitazone, periplasmatic
   Troglitazone [cytosol] → Troglitazone [periplasm]

1030. Troglitazone diffusion extracellular to periplasm
   Troglitazone [extracellular space] ⇌ Troglitazone [periplasm]

1031. Tetrahydrofolate secretion, periplasmatic
   5,6,7,8-Tetrahydrofolate [cytosol] → 5,6,7,8-Tetrahydrofolate [periplasm]

1032. 5,6,7,8-Tetrahydrofolate diffusion extracellular to periplasm
   5,6,7,8-Tetrahydrofolate [extracellular space] ⇌ 5,6,7,8-Tetrahydrofolate [periplasm]

1033. Thiamin diffusion extracellular to periplasm
   Thiamin [extracellular space] ⇌ Thiamin [periplasm]

1034. thiamine transport via ABC system, periplasmatic
   ATP [cytosol] + H2O [cytosol] + Thiamin [periplasm] → ADP [cytosol] + H+ [cytosol] + phosphate [cytosol] + Thiamin [cytosol]

1035. Thiamine Transport in via Proton Antiport, periplasmatic
   H+ [cytosol] + Thiamin [periplasm] ⇌ H+ [periplasm] + Thiamin [cytosol]

1036. L-threonine diffusion extracellular to periplasm
   L-threonine [extracellular space] ⇌ L-threonine [periplasm]

1037. L-threonine reversible transport via proton symport, periplasmatic
   H+ [periplasm] + L-threonine [periplasm] ⇌ H+ [cytosol] + L-threonine [cytosol]

1038. beta-glucuronidase reaction product export thiomethyl-sulphoxide-conjugate-acetaminophen, periplasmatic
   thiomethyl-sulphoxide-conjugate-acetaminophen [cytosol] → thiomethyl-sulphoxide-conjugate-acetaminophen [periplasm]

1039. thiomethyl-sulphoxide-conjugate-acetaminophen diffusion extracellular to periplasm
   thiomethyl-sulphoxide-conjugate-acetaminophen [extracellular space] ⇌ thiomethyl-sulphoxide-conjugate-acetaminophen [periplasm]

1040. Thymidine diffusion extracellular to periplasm
   Thymidine [extracellular space] ⇌ Thymidine [periplasm]

1041. Thymidine Transport in via Proton Symport Reversible, periplasmatic
   H+ [periplasm] + Thymidine [periplasm] ⇌ H+ [cytosol] + Thymidine [cytosol]

1042. beta-glucuronidase reaction product export Tolfenamic Acid 1A, periplasmatic
   Tolfenamic Acid 1A [cytosol] → Tolfenamic Acid 1A [periplasm]

1043. Tolfenamic Acid 1A diffusion extracellular to periplasm
   Tolfenamic Acid 1A [extracellular space] ⇌ Tolfenamic Acid 1A [periplasm]

1044. beta-glucuronidase reaction product export Tolfenamic Acid 1B, periplasmatic
   Tolfenamic Acid 1B [cytosol] → Tolfenamic Acid 1B [periplasm]

1045. Tolfenamic Acid 1B diffusion extracellular to periplasm
   Tolfenamic Acid 1B [extracellular space] ⇌ Tolfenamic Acid 1B [periplasm]

1046. beta-glucuronidase reaction product export Tolfenamic Acid 1X, periplasmatic
   Tolfenamic Acid 1X [cytosol] → Tolfenamic Acid 1X [periplasm]

1047. Tolfenamic Acid 1X diffusion extracellular to periplasm
   Tolfenamic Acid 1X [extracellular space] ⇌ Tolfenamic Acid 1X [periplasm]

1048. beta-glucuronidase reaction product export Tolfenamic Acid 2A, periplasmatic
   Tolfenamic Acid 2A [cytosol] → Tolfenamic Acid 2A [periplasm]

1049. Tolfenamic Acid 2A diffusion extracellular to periplasm
   Tolfenamic Acid 2A [extracellular space] ⇌ Tolfenamic Acid 2A [periplasm]

1050. beta-glucuronidase reaction product export Tolfenamic Acid 2, periplasmatic
   Tolfenamic Acid 2 [cytosol] → Tolfenamic Acid 2 [periplasm]

1051. Tolfenamic Acid 2 diffusion extracellular to periplasm
   Tolfenamic Acid 2 [extracellular space] ⇌ Tolfenamic Acid 2 [periplasm]

1052. beta-glucuronidase reaction product export Tolfenamic Acid 3, periplasmatic
   Tolfenamic Acid 3 [cytosol] → Tolfenamic Acid 3 [periplasm]

1053. Tolfenamic Acid 3 diffusion extracellular to periplasm
   Tolfenamic Acid 3 [extracellular space] ⇌ Tolfenamic Acid 3 [periplasm]

1054. beta-glucuronidase reaction product export Tolfenamic Acid 4, periplasmatic
   Tolfenamic Acid 4 [cytosol] → Tolfenamic Acid 4 [periplasm]

1055. Tolfenamic Acid 4 diffusion extracellular to periplasm
   Tolfenamic Acid 4 [extracellular space] ⇌ Tolfenamic Acid 4 [periplasm]

1056. N-(2-Hydroxymethyl-3-Chlorophenyl)-Anthranilic Acid  diffusion extracellular to periplasm
   N-(2-Hydroxymethyl-3-Chlorophenyl)-Anthranilic Acid [extracellular space] ⇌ N-(2-Hydroxymethyl-3-Chlorophenyl)-Anthranilic Acid [periplasm]

1057. Glucuronate transport in via proton symport N-(2-Hydroxymethyl-3-Chlorophenyl)-Anthranilic Acid, periplasmatic
   H+ [periplasm] + N-(2-Hydroxymethyl-3-Chlorophenyl)-Anthranilic Acid [periplasm] → H+ [cytosol] + N-(2-Hydroxymethyl-3-Chlorophenyl)-Anthranilic Acid [cytosol]

1058. N-(2-Hydroxymethyl-3-Chloro-4-Hydroxyphenyl)-Anthranilic Acid  diffusion extracellular to periplasm
   N-(2-Hydroxymethyl-3-Chloro-4-Hydroxyphenyl)-Anthranilic Acid [extracellular space] ⇌ N-(2-Hydroxymethyl-3-Chloro-4-Hydroxyphenyl)-Anthranilic Acid [periplasm]

1059. Glucuronate transport in via proton symport N-(2-Hydroxymethyl-3-Chloro-4-Hydroxyphenyl)-Anthranilic Acid, periplasmatic
   H+ [periplasm] + N-(2-Hydroxymethyl-3-Chloro-4-Hydroxyphenyl)-Anthranilic Acid [periplasm] → H+ [cytosol] + N-(2-Hydroxymethyl-3-Chloro-4-Hydroxyphenyl)-Anthranilic Acid [cytosol]

1060. N-(2-Formyl-3-Chlorophenyl) Anthranilic Acid  diffusion extracellular to periplasm
   N-(2-Formyl-3-Chlorophenyl) Anthranilic Acid [extracellular space] ⇌ N-(2-Formyl-3-Chlorophenyl) Anthranilic Acid [periplasm]

1061. Glucuronate transport in via proton symport N-(2-Formyl-3-Chlorophenyl) Anthranilic Acid, periplasmatic
   H+ [periplasm] + N-(2-Formyl-3-Chlorophenyl) Anthranilic Acid [periplasm] → H+ [cytosol] + N-(2-Formyl-3-Chlorophenyl) Anthranilic Acid [cytosol]

1062. Tolfenamic Acid M4A diffusion extracellular to periplasm
   Tolfenamic Acid M4A [extracellular space] ⇌ Tolfenamic Acid M4A [periplasm]

1063. Glucuronate transport in via proton symport Tolfenamic Acid M4A, periplasmatic
   H+ [periplasm] + Tolfenamic Acid M4A [periplasm] → H+ [cytosol] + Tolfenamic Acid M4A [cytosol]

1064. N-(2-Methyl-3- Chloro-4-Hydroxyphenyl)-Anthranilic Acid  diffusion extracellular to periplasm
   N-(2-Methyl-3- Chloro-4-Hydroxyphenyl)-Anthranilic Acid [extracellular space] ⇌ N-(2-Methyl-3- Chloro-4-Hydroxyphenyl)-Anthranilic Acid [periplasm]

1065. Glucuronate transport in via proton symport N-(2-Methyl-3- Chloro-4-Hydroxyphenyl)-Anthranilic Acid, periplasmatic
   H+ [periplasm] + N-(2-Methyl-3- Chloro-4-Hydroxyphenyl)-Anthranilic Acid [periplasm] → H+ [cytosol] + N-(2-Methyl-3- Chloro-4-Hydroxyphenyl)-Anthranilic Acid [cytosol]

1066. Tolfenamic Acid M5A diffusion extracellular to periplasm
   Tolfenamic Acid M5A [extracellular space] ⇌ Tolfenamic Acid M5A [periplasm]

1067. Glucuronate transport in via proton symport Tolfenamic Acid M5A, periplasmatic
   H+ [periplasm] + Tolfenamic Acid M5A [periplasm] → H+ [cytosol] + Tolfenamic Acid M5A [cytosol]

1068. Tolfenamic Acid M5B diffusion extracellular to periplasm
   Tolfenamic Acid M5B [extracellular space] ⇌ Tolfenamic Acid M5B [periplasm]

1069. Glucuronate transport in via proton symport Tolfenamic Acid M5B, periplasmatic
   H+ [periplasm] + Tolfenamic Acid M5B [periplasm] → H+ [cytosol] + Tolfenamic Acid M5B [cytosol]

1070. N-(2-Methyl-3-Chloro-5-Hydroxyphenyl)-Anthranilic Acid  diffusion extracellular to periplasm
   N-(2-Methyl-3-Chloro-5-Hydroxyphenyl)-Anthranilic Acid [extracellular space] ⇌ N-(2-Methyl-3-Chloro-5-Hydroxyphenyl)-Anthranilic Acid [periplasm]

1071. Glucuronate transport in via proton symport N-(2-Methyl-3-Chloro-5-Hydroxyphenyl)-Anthranilic Acid, periplasmatic
   H+ [periplasm] + N-(2-Methyl-3-Chloro-5-Hydroxyphenyl)-Anthranilic Acid [periplasm] → H+ [cytosol] + N-(2-Methyl-3-Chloro-5-Hydroxyphenyl)-Anthranilic Acid [cytosol]

1072. beta-glucuronidase reaction product export N-(2-Methyl-3-Chloro-5-Hydroxyphenyl)-Anthranilic Acid, periplasmatic
   N-(2-Methyl-3-Chloro-5-Hydroxyphenyl)-Anthranilic Acid [cytosol] → N-(2-Methyl-3-Chloro-5-Hydroxyphenyl)-Anthranilic Acid [periplasm]

1073. N-(2-Carboxy-3-Chlorophenyl)-Anthranilic Acid  diffusion extracellular to periplasm
   N-(2-Carboxy-3-Chlorophenyl)-Anthranilic Acid [extracellular space] ⇌ N-(2-Carboxy-3-Chlorophenyl)-Anthranilic Acid [periplasm]

1074. Glucuronate transport in via proton symport N-(2-Carboxy-3-Chlorophenyl)-Anthranilic Acid, periplasmatic
   H+ [periplasm] + N-(2-Carboxy-3-Chlorophenyl)-Anthranilic Acid [periplasm] → H+ [cytosol] + N-(2-Carboxy-3-Chlorophenyl)-Anthranilic Acid [cytosol]

1075. N-(2-Methyl-3-Chloro-4-Metoxyphenyl)-Anthranilic Acid  diffusion extracellular to periplasm
   N-(2-Methyl-3-Chloro-4-Metoxyphenyl)-Anthranilic Acid [extracellular space] ⇌ N-(2-Methyl-3-Chloro-4-Metoxyphenyl)-Anthranilic Acid [periplasm]

1076. Glucuronate transport in via proton symport N-(2-Methyl-3-Chloro-4-Metoxyphenyl)-Anthranilic Acid, periplasmatic
   H+ [periplasm] + N-(2-Methyl-3-Chloro-4-Metoxyphenyl)-Anthranilic Acid [periplasm] → H+ [cytosol] + N-(2-Methyl-3-Chloro-4-Metoxyphenyl)-Anthranilic Acid [cytosol]

1077. beta-glucuronidase reaction product export Tolfenamic Acid, periplasmatic
   Tolfenamic Acid [cytosol] → Tolfenamic Acid [periplasm]

1078. Tolfenamic Acid diffusion extracellular to periplasm
   Tolfenamic Acid [extracellular space] ⇌ Tolfenamic Acid [periplasm]

1079. Telmisartan Glucuronide diffusion extracellular to periplasm
   Telmisartan Glucuronide [extracellular space] ⇌ Telmisartan Glucuronide [periplasm]

1080. Glucuronate transport in via proton symport Telmisartan Glucuronide, periplasmatic
   H+ [periplasm] + Telmisartan Glucuronide [periplasm] → H+ [cytosol] + Telmisartan Glucuronide [cytosol]

1081. beta-glucuronidase reaction product export Telmisartan, periplasmatic
   Telmisartan [cytosol] → Telmisartan [periplasm]

1082. Telmisartan diffusion extracellular to periplasm
   Telmisartan [extracellular space] ⇌ Telmisartan [periplasm]

1083. beta-glucuronidase reaction product export thiomethyl-conjugate-acetaminophen, periplasmatic
   thiomethyl-conjugate-acetaminophen [cytosol] → thiomethyl-conjugate-acetaminophen [periplasm]

1084. thiomethyl-conjugate-acetaminophen diffusion extracellular to periplasm
   thiomethyl-conjugate-acetaminophen [extracellular space] ⇌ thiomethyl-conjugate-acetaminophen [periplasm]

1085. Trimethylamine N-oxide diffusion extracellular to periplasm
   Trimethylamine N-oxide [extracellular space] ⇌ Trimethylamine N-oxide [periplasm]

1086. trimethylamine diffusion extracellular to periplasm
   trimethylamine [extracellular space] ⇌ trimethylamine [periplasm]

1087. Tolcapone N-Acetyl Amino Glucuronide diffusion extracellular to periplasm
   Tolcapone N-Acetyl Amino Glucuronide [extracellular space] ⇌ Tolcapone N-Acetyl Amino Glucuronide [periplasm]

1088. Glucuronate transport in via proton symport Tolcapone N-Acetyl Amino Glucuronide, periplasmatic
   H+ [periplasm] + Tolcapone N-Acetyl Amino Glucuronide [periplasm] → H+ [cytosol] + Tolcapone N-Acetyl Amino Glucuronide [cytosol]

1089. beta-glucuronidase reaction product export Tolcapone N-Acetyl Amino Metabolite, periplasmatic
   Tolcapone N-Acetyl Amino Metabolite [cytosol] → Tolcapone N-Acetyl Amino Metabolite [periplasm]

1090. Tolcapone N-Acetyl Amino Metabolite diffusion extracellular to periplasm
   Tolcapone N-Acetyl Amino Metabolite [extracellular space] ⇌ Tolcapone N-Acetyl Amino Metabolite [periplasm]

1091. Tolcapone Amine Glucuronide diffusion extracellular to periplasm
   Tolcapone Amine Glucuronide [extracellular space] ⇌ Tolcapone Amine Glucuronide [periplasm]

1092. Glucuronate transport in via proton symport Tolcapone Amine Glucuronide, periplasmatic
   H+ [periplasm] + Tolcapone Amine Glucuronide [periplasm] → H+ [cytosol] + Tolcapone Amine Glucuronide [cytosol]

1093. beta-glucuronidase reaction product export Tolcapone Amine Derivative, periplasmatic
   Tolcapone Amine Derivative [cytosol] → Tolcapone Amine Derivative [periplasm]

1094. Tolcapone Amine Derivative diffusion extracellular to periplasm
   Tolcapone Amine Derivative [extracellular space] ⇌ Tolcapone Amine Derivative [periplasm]

1095. Tolcapone 3-Beta-D-Glucuronide diffusion extracellular to periplasm
   Tolcapone 3-Beta-D-Glucuronide [extracellular space] ⇌ Tolcapone 3-Beta-D-Glucuronide [periplasm]

1096. Glucuronate transport in via proton symport Tolcapone 3-Beta-D-Glucuronide, periplasmatic
   H+ [periplasm] + Tolcapone 3-Beta-D-Glucuronide [periplasm] → H+ [cytosol] + Tolcapone 3-Beta-D-Glucuronide [cytosol]

1097. beta-glucuronidase reaction product export Tolcapone?Ñ?è, periplasmatic
   Tolcapone [cytosol] → Tolcapone [periplasm]

1098. Tolcapone?Ñ?è diffusion extracellular to periplasm
   Tolcapone [extracellular space] ⇌ Tolcapone [periplasm]

1099. beta-glucuronidase reaction product export Tempol Hydroxylamine, periplasmatic
   Tempol Hydroxylamine [cytosol] → Tempol Hydroxylamine [periplasm]

1100. Tempol Hydroxylamine diffusion extracellular to periplasm
   Tempol Hydroxylamine [extracellular space] ⇌ Tempol Hydroxylamine [periplasm]

1101. Tempol 1-O-Glucuronide And 4-O-Glucoside diffusion extracellular to periplasm
   Tempol 1-O-Glucuronide And 4-O-Glucoside [extracellular space] ⇌ Tempol 1-O-Glucuronide And 4-O-Glucoside [periplasm]

1102. Glucuronate transport in via proton symport Tempol 1-O-Glucuronide And 4-O-Glucoside, periplasmatic
   H+ [periplasm] + Tempol 1-O-Glucuronide And 4-O-Glucoside [periplasm] → H+ [cytosol] + Tempol 1-O-Glucuronide And 4-O-Glucoside [cytosol]

1103. Tempol 4-O-Glucuronide diffusion extracellular to periplasm
   Tempol 4-O-Glucuronide [extracellular space] ⇌ Tempol 4-O-Glucuronide [periplasm]

1104. Glucuronate transport in via proton symport Tempol 4-O-Glucuronide, periplasmatic
   H+ [periplasm] + Tempol 4-O-Glucuronide [periplasm] → H+ [cytosol] + Tempol 4-O-Glucuronide [cytosol]

1105. beta-glucuronidase reaction product export Tempol 4-O-Glucoside, periplasmatic
   Tempol 4-O-Glucoside [cytosol] → Tempol 4-O-Glucoside [periplasm]

1106. Tempol 4-O-Glucoside diffusion extracellular to periplasm
   Tempol 4-O-Glucoside [extracellular space] ⇌ Tempol 4-O-Glucoside [periplasm]

1107. Trehalose diffusion extracellular to periplasm
   Trehalose [extracellular space] ⇌ Trehalose [periplasm]

1108. trehalose transport via PEP:Pyr PTS, periplasmatic, EC 2.7.1.69
   Phosphoenolpyruvate [cytosol] + Trehalose [periplasm] → Pyruvate [cytosol] + alpha,alpha-Trehalose 6-phosphate [cytosol]

1109. L-tryptophan diffusion extracellular to periplasm
   L-tryptophan [extracellular space] ⇌ L-tryptophan [periplasm]

1110. L-tryptophan reversible transport via proton symport, periplasmatic
   H+ [periplasm] + L-tryptophan [periplasm] ⇌ H+ [cytosol] + L-tryptophan [cytosol]

1111. thiomethyl-sulphoxide-acetaminophen-glucuronide diffusion extracellular to periplasm
   thiomethyl-sulphoxide-acetaminophen-glucuronide [extracellular space] ⇌ thiomethyl-sulphoxide-acetaminophen-glucuronide [periplasm]

1112. Glucuronate transport in via proton symport thiomethyl-sulphoxide-acetaminophen-glucuronide, periplasmatic
   H+ [periplasm] + thiomethyl-sulphoxide-acetaminophen-glucuronide [periplasm] → H+ [cytosol] + thiomethyl-sulphoxide-acetaminophen-glucuronide [cytosol]

1113. thiosulfate(2-) diffusion extracellular to periplasm
   thiosulfate(2-) [extracellular space] ⇌ thiosulfate(2-) [periplasm]

1114. thiosulfate transport via ABC system, periplasmatic, EC 3.6.3.25
   ATP [cytosol] + H2O [cytosol] + thiosulfate(2-) [periplasm] → ADP [cytosol] + H+ [cytosol] + phosphate [cytosol] + thiosulfate(2-) [cytosol]

1115. tetradecanoate (n-C14:0) diffusion extracellular to periplasm
   tetradecanoate (n-C14:0) [extracellular space] ⇌ tetradecanoate (n-C14:0) [periplasm]

1116. Tetradecanoate transport via proton symport, periplasmatic
   H+ [periplasm] + tetradecanoate (n-C14:0) [periplasm] → H+ [cytosol] + tetradecanoate (n-C14:0) [cytosol]

1117. L-tyrosine diffusion extracellular to periplasm
   L-tyrosine [extracellular space] ⇌ L-tyrosine [periplasm]

1118. L-tyrosine reversible transport via proton symport, periplasmatic
   H+ [periplasm] + L-tyrosine [periplasm] ⇌ H+ [cytosol] + L-tyrosine [cytosol]

1119. uracil diffusion extracellular to periplasm
   uracil [extracellular space] ⇌ uracil [periplasm]

1120. uracil transport in via proton symport, periplasmatic
   H+ [periplasm] + uracil [periplasm] → H+ [cytosol] + uracil [cytosol]

1121. Uridine diffusion extracellular to periplasm
   Uridine [extracellular space] ⇌ Uridine [periplasm]

1122. Uridine Transport in via Proton Symport Reversible, periplasmatic
   H+ [periplasm] + Uridine [periplasm] ⇌ H+ [cytosol] + Uridine [cytosol]

1123. L-valine diffusion extracellular to periplasm
   L-valine [extracellular space] ⇌ L-valine [periplasm]

1124. L-valine transport via ABC system, periplasmatic
   ATP [cytosol] + H2O [cytosol] + L-valine [periplasm] → ADP [cytosol] + H+ [cytosol] + phosphate [cytosol] + L-valine [cytosol]

1125. L-valine reversible transport via proton symport, periplasmatic
   H+ [periplasm] + L-valine [periplasm] ⇌ H+ [cytosol] + L-valine [cytosol]

1126. Xanthine diffusion extracellular to periplasm
   Xanthine [extracellular space] ⇌ Xanthine [periplasm]

1127. xanthine transport in via proton symport, periplasmatic
   H+ [periplasm] + Xanthine [periplasm] → H+ [cytosol] + Xanthine [cytosol]

1128. xanthosine diffusion extracellular to periplasm
   xanthosine [extracellular space] ⇌ xanthosine [periplasm]

1129. Xanthosine transport via proton symport (periplasm), periplasmatic
   H+ [periplasm] + xanthosine [periplasm] ⇌ H+ [cytosol] + xanthosine [cytosol]

1130. aldehydo-D-xylose diffusion extracellular to periplasm
   aldehydo-D-xylose [extracellular space] ⇌ aldehydo-D-xylose [periplasm]

1131. D-xylose transport via ABC system, periplasmatic
   ATP [cytosol] + H2O [cytosol] + aldehydo-D-xylose [periplasm] → ADP [cytosol] + H+ [cytosol] + phosphate [cytosol] + aldehydo-D-xylose [cytosol]

1132. D-Xylose Reversible Transport, periplasmatic
   aldehydo-D-xylose [periplasm] ⇌ aldehydo-D-xylose [cytosol]

1133. Zinc diffusion extracellular to periplasm
   Zinc [extracellular space] ⇌ Zinc [periplasm]

1134. zinc transport via ABC system, periplasmatic, EC 3.6.3.5
   ATP [cytosol] + H2O [cytosol] + Zinc [periplasm] → ADP [cytosol] + H+ [cytosol] + phosphate [cytosol] + Zinc [cytosol]